Aminobenzoate degradation in Stenotrophomonas maltophilia (strain R551-3)
Subsystem of Path2Models BMID000000141139, a genome-scale metabolic model of Stenotrophomonas maltophilia (strain R551-3). It holds 11 reactions and 17 genes.
The model assigns no subsystems; reactions are grouped by the KEGG pathway of their KEGG reaction, so a group may be only a fragment of its pathway. Arrows are two-way because the pipeline did not curate directions.

1. (S)-3-Hydroxybutanoyl-CoA hydro-lyase (MNXR1863_i), EC 4.2.1.-, 4.2.1.116, 4.2.1.17, 4.2.1.55
   H2O + crotonoyl-CoA(4-) <=> (S)-3-hydroxybutanoyl-CoA(4-)  (intracellular)
   Genes: Smal_2982 or Smal_1316 or MetaCyc_GH1H_221_MONOMER or MetaCyc_GH1H_222_MONOMER or MetaCyc_GH1H_1147_MONOMER or MetaCyc_GH1H_1353_MONOMER or MetaCyc_GH1H_1855_MONOMER or MetaCyc_GH1H_1884_MONOMER

2. 4-Nitrophenyl phosphate phosphohydrolase (MNXR6332_i), EC 3.1.3.1, 3.1.3.2, 3.1.3.41
   H2O + 4-nitrophenyl phosphate <=> H(+) + 4-nitrophenolate + phosphate  (intracellular)
   Genes: Smal_1493 or Smal_2635 or Smal_2890 or Smal_3638 or Smal_0038 or Smal_0053

3. Anthranilate,NADPH:oxygen oxidoreductase (1,2-hydroxylating, deaminating, decarboxylating) (MNXR5836_i), EC 1.14.12.1
   3 H(+) + anthranilate + dioxygen + NADPH <=> CO(2) + NH4(+) + catechol + NADP(+)  (intracellular)
   Genes: Smal_0994

4. Anthranilate,NADH:oxygen oxidoreductase (1,2-hydroxylating, deaminating, decarboxylating) (MNXR6101_i), EC 1.14.12.1
   3 H(+) + NADH(2-) + anthranilate + dioxygen <=> CO(2) + NH4(+) + catechol + NAD(+)  (intracellular)
   Genes: Smal_0994

5. Benzaldehyde:NAD+ oxidoreductase (MNXR988_i), EC 1.17.1.4, 1.2.1.21, 1.2.1.24, 1.2.1.28, 1.2.1.29, 1.2.1.3, 1.2.1.36, 1.2.1.39, 1.2.1.5, 1.2.1.64, 1.5.1.12
   H2O + benzaldehyde + NAD(+) <=> 2 H(+) + NADH(2-) + benzoate  (intracellular)
   Genes: Smal_3490

6. Acylamide aminohydrolase (MNXR9831_i), EC 3.5.1.13, 3.5.1.4, 3.5.5.1
   H2O + benzamide <=> NH4(+) + benzoate  (intracellular)
   Genes: Smal_0786

7. benzaldehyde:NADP+ oxidoreductase (MNXR6971_i), EC 1.2.1.28, 1.2.1.5, 1.2.1.7
   H2O + benzaldehyde + NADP(+) <=> 2 H(+) + benzoate + NADPH  (intracellular)
   Genes: Smal_3490

8. 4-hydroxybenzaldehyde:NAD+ oxidoreductase (MNXR5337_i), EC 1.17.1.4, 1.2.1.28, 1.2.1.64, 1.2.1.67
   H2O + 4-hydroxybenzaldehyde + NAD(+) <=> 2 H(+) + NADH(2-) + 4-hydroxybenzoate  (intracellular)
   Genes: Smal_3490

9. 4-Hydroxybenzaldehyde:NADP+ oxidoreductase (MNXR10055_i), EC 1.2.1.-, 1.2.1.64, 1.2.1.7
   H2O + NADP(+) + 4-hydroxybenzaldehyde <=> 2 H(+) + 4-hydroxybenzoate + NADPH  (intracellular)
   Genes: Smal_3490

10. R07727 (MNXR17503_i), EC 1.7.1.-
   H2O + 2-hydroxylaminobenzoate + 2 NADP(+) <=> 2 H(+) + 2 NADPH + 2-nitrobenzoate  (intracellular)

11. R07730 (MNXR17506_i), EC 5.4.99.-
   3-hydroxyanthranilate <=> 2-hydroxylaminobenzoate  (intracellular)

Genes: Smal_2982, Smal_1316, MetaCyc_GH1H_221_MONOMER, MetaCyc_GH1H_222_MONOMER, MetaCyc_GH1H_1147_MONOMER, MetaCyc_GH1H_1353_MONOMER, MetaCyc_GH1H_1855_MONOMER, MetaCyc_GH1H_1884_MONOMER, Smal_3490, Smal_1493, Smal_2635, Smal_2890, Smal_3638, Smal_0038, Smal_0053, Smal_0994, Smal_0786